# Cardiolipin Biosynthesis CL(a-13:0/a-17:0/a-21:0/i-22:0)[rac] (SMP0418774)

Organism: Mus musculus
Category: Metabolite Pathway / Metabolic

## Reactions among these elements
1. Dihydroxyacetone phosphate + NADH => Glycerol 3-phosphate + NAD; catalysed by Glycerol-3-phosphate dehydrogenase [NAD(+)], cytoplasmic (Gpd1)
2. Anteisotridecanoyl-CoA + Glycerol 3-phosphate => Coenzyme A + LysoPA(a-13:0/0:0); catalysed by Glycerol-3-phosphate acyltransferase
3. LysoPA(a-13:0/0:0) + Anteisoheptadecanoyl-CoA => PA(a-13:0/a-17:0) + Coenzyme A; catalysed by 1-Acyl-sn-glycerol-3-phosphate acyltransferase epsilon
4. Cytidine triphosphate + PA(a-13:0/a-17:0) => Pyrophosphate + CDP-DG(a-13:0/a-17:0); catalysed by Phosphatidate cytidylyltransferase 2
5. CDP-DG(a-13:0/a-17:0) + Glycerol 3-phosphate => PGP(a-13:0/a-17:0) + Cytidine monophosphate; catalysed by CDP-diacylglycerol--glycerol-3-phosphate 3-phosphatidyltransferase, mitochondrial

## Proteins
Glycerol-3-phosphate dehydrogenase [NAD(+)], cytoplasmic (Gpd1, P13707); Glycerol-3-phosphate dehydrogenase [NAD(+)], cytoplasmic (Gpd1, Q5DTS5); 1-Acyl-sn-glycerol-3-phosphate acyltransferase epsilon (Agpat5, Q9D1E8); 1-acyl-sn-glycerol-3-phosphate acyltransferase epsilon (Agpat5, Q8CGN6); Phosphatidate cytidylyltransferase 2 (Cds2, Q99L43); Phosphatidate cytidylyltransferase 2 (Cds2, Q6NSU1); CDP-diacylglycerol--glycerol-3-phosphate 3-phosphatidyltransferase, mitochondrial (Pgs1, Q8BHF7); CDP-diacylglycerol--glycerol-3-phosphate 3-phosphatidyltransferase, mitochondrial (Pgs1, Q8R4R7); Phosphatidylglycerophosphatase and protein-tyrosine phosphatase 1 (Ptpmt1, Q66GT5); Phosphatidylglycerophosphatase and protein-tyrosine phosphatase 1 (Ptpmt1, Q9D622); Glycerol-3-phosphate acyltransferase; Cardiolipin synthase

## Genes in the diagram
Gpam, Crls1

## Metabolites
Anteisoheptadecanoyl-CoA; Anteisotridecanoyl-CoA; CDP-DG(a-13:0/a-17:0); CDP-DG(a-21:0/i-22:0); Coenzyme A; Cytidine monophosphate; Cytidine triphosphate; Dihydroxyacetone phosphate; Glycerol 3-phosphate; Hydrogen Ion; LysoPA(a-13:0/0:0); NAD; NADH; PA(a-13:0/a-17:0); PG(16:0/16:0); PGP(a-13:0/a-17:0); Phosphate; Pyrophosphate; Water

## Description
Cardiolipin (CL) is an important component of the inner mitochondrial membrane where it constitutes about 20% of the total lipid composition. It is essential for the optimal function of numerous enzymes that are involved in mitochondrial energy metabolism (Wikipedia). Cardiolipin biosynthesis occurs mainly in the mitochondria, but there also exists an alternative synthesis route for CDP-diacylglycerol that takes place in the endoplasmic reticulum. This second route may supplement this pathway. All membrane-localized enzymes are coloured dark green in the image. First, dihydroxyacetone phosphate (or glycerone phosphate) from glycolysis is used by the cytosolic enzyme glycerol-3-phosphate dehydrogenase [NAD(+)] to synthesize sn-glycerol 3-phosphate. Second, the mitochondrial outer membrane enzyme glycerol-3-phosphate acyltransferase esterifies an acyl-group to the sn-1 position of sn-glycerol 3-phosphate to form 1-acyl-sn-glycerol 3-phosphate (lysophosphatidic acid or LPA). Third, the enzyme 1-acyl-sn-glycerol-3-phosphate acyltransferase converts LPA into phosphatidic acid (PA or 1,2-diacyl-sn-glycerol 3-phosphate) by esterifying an acyl-group to the sn-2 position of the glycerol backbone. PA is then transferred to the inner mitochondrial membrane to continue cardiolipin synthesis. Fourth, magnesium-dependent phosphatidate cytidylyltransferase catalyzes the conversion of PA into CDP-diacylglycerol. Fifth, CDP-diacylglycerol--glycerol-3-phosphate 3-phosphatidyltransferase synthesizes phosphatidylglycerophosphate (PGP). Sixth, phosphatidylglycerophosphatase and protein-tyrosine phosphatase dephosphorylates PGP to form phosphatidylglycerol (PG). Last, cardiolipin synthase catalyzes the synthesis of cardiolipin by transferring a phosphatidyl group from a second CDP-diacylglycerol to PG. It requires a divalent metal cation cofactor.

## References
PMID 3027100, PMID 3755721, PMID 3015943, PMID 1721057, PMID 16682971, PMID 16141072